De Novo Triacylglycerol Biosynthesis TG(22:0/18:4(6Z,9Z,12Z,15Z)/20:3(5Z,8Z,11Z)) (SMP0169795, PW171464)

Organism: Rattus norvegicus
Category: Metabolite Pathway / Metabolic
Propagated by homology from SMP0019969

Summary:
A triglyceride (TG, triacylglycerol, TAG, or triacylglyceride) is an ester derived from glycerol and three fatty acids. Triglycerides are the main constituents of body fat in humans and other animals, as well as vegetable fat. They are also present in the blood to enable the bidirectional transference of adipose fat and blood glucose from the liver, and are a major component of human skin oils. (Wikipedia) De novo biosynthesis of triglycerides is also known as the phosphatidic acid pathway, and it is mainly associated with the liver and adipose tissue. All membrane-localized enzymes are coloured dark green in the image. First, dihydroxyacetone phosphate (or glycerone phosphate) from glycolysis is used by the cytosolic enzyme glycerol-3-phosphate dehydrogenase [NAD(+)] to synthesize sn-glycerol 3-phosphate. Second, the mitochondrial outer membrane enzyme glycerol-3-phosphate acyltransferase esterifies an acyl-group to the sn-1 position of sn-glycerol 3-phosphate to form 1-acyl-sn-glycerol 3-phosphate (lysophosphatidic acid or LPA). The next three steps are localized to the endoplasmic reticulum membrane. The enzyme 1-acyl-sn-glycerol-3-phosphate acyltransferase converts LPA into phosphatidic acid (1,2-diacyl-sn-glycerol 3-phosphate) by esterifying an acyl-group to the sn-2 position of the glycerol backbone. Next, magnesium-dependent phosphatidate phosphatase catalyzes the conversion of phosphatidic acid into diacylglycerol. Last, the enzyme diacylglycerol O-acyltransferase synthesizes triacylglycerol from diacylglycerol and a fatty acyl-CoA.

Reactions among these elements:
1. Dihydroxyacetone phosphate + NADH => Glycerol 3-phosphate + NAD; enzyme: Glycerol-3-phosphate dehydrogenase [NAD(+)], cytoplasmic
2. Docosanoyl-CoA + Glycerol 3-phosphate => Coenzyme A + LysoPA(22:0/0:0); enzyme: Glycerol-3-phosphate acyltransferase (Gpat2)
3. LysoPA(22:0/0:0) + Stearidonoyl-CoA => Coenzyme A + PA(22:0/18:4(6Z,9Z,12Z,15Z)); enzyme: 1-Acyl-sn-glycerol-3-phosphate acyltransferase
4. PA(22:0/18:4(6Z,9Z,12Z,15Z)) + Water => DG(22:0/18:4(6Z,9Z,12Z,15Z)/0:0) + Phosphate; enzyme: Phosphatidate phosphatase
5. DG(22:0/18:4(6Z,9Z,12Z,15Z)/0:0) + Meadoyl-CoA => TG(22:0/18:4(6Z,9Z,12Z,15Z)/20:3(5Z,8Z,11Z)) + Coenzyme A; enzyme: Diacylglycerol O-acyltransferase

Proteins:
Glycerol-3-phosphate dehydrogenase [NAD(+)], cytoplasmic (Gpd1, Q5I0F4)

Metabolites:
Coenzyme A; DG(22:0/18:4(6Z,9Z,12Z,15Z)/0:0); Dihydroxyacetone phosphate; Docosanoyl-CoA; Glycerol 3-phosphate; Hydrogen Ion; LysoPA(22:0/0:0); Meadoyl-CoA; NAD; NADH; PA(22:0/18:4(6Z,9Z,12Z,15Z)); Phosphate; Stearidonoyl-CoA; TG(22:0/18:4(6Z,9Z,12Z,15Z)/20:3(5Z,8Z,11Z)); Water

References:
PMID 15057822, PMID 22673903